# Metabolic pathways - Halomonas elongata (part 5 of 8)
KEGG pathway hel01100
Organism: Halomonas elongata (Prokaryotes > Bacteria > other Gammaproteobacteria > Halomonas)
Projected from a reference pathway through KEGG orthologs, so not all of it need apply to this organism.

Thiamine biosynthesis, prokaryotes, AIR (+ DXP/glycine) => TMP/TPP (module M00895, partly present)
Step 9: Thiamin monophosphate <=> Thiamin diphosphate. ATP + Thiamin monophosphate <=> ADP + Thiamin diphosphate (R00617, EC 2.7.4.16). Catalysed by thiamine-monophosphate kinase: thiL (HELO_3587).

PreQ1 biosynthesis, GTP => 7-Aminomethyl-7-deazaguanine (module M00988, partly present)
Step 1: GTP <=> Formamidopyrimidine nucleoside triphosphate. Reaction R00428 (folE1, folE2), as in step 1 of module M00126.
Step 2: Formamidopyrimidine nucleoside triphosphate <=> 2,5-Diaminopyrimidine nucleoside triphosphate. Reaction R05046 (folE1, folE2), as in step 2 of module M00126.
Step 3: 2,5-Diaminopyrimidine nucleoside triphosphate <=> 2,5-Diamino-6-(5'-triphosphoryl-3',4'-trihydroxy-2'-oxopentyl)-amino-4-oxopyrimidine. Reaction R05048 (folE1, folE2), as in step 3 of module M00126.
Step 4: 2,5-Diamino-6-(5'-triphosphoryl-3',4'-trihydroxy-2'-oxopentyl)-amino-4-oxopyrimidine <=> 7,8-Dihydroneopterin 3'-triphosphate. Reaction R04639 (folE1, folE2), as in step 4 of module M00126.
Step 5: 7,8-Dihydroneopterin 3'-triphosphate <=> 6-Carboxy-5,6,7,8-tetrahydropterin. Reaction R09959. No gene is listed for this step.
Step 6: 6-Carboxy-5,6,7,8-tetrahydropterin <=> 7-Carboxy-7-carbaguanine. 6-Carboxy-5,6,7,8-tetrahydropterin <=> 7-Carboxy-7-carbaguanine + Ammonia (R10002, EC 4.3.99.3). Catalysed by 7-carboxy-7-deazaguanine synthase: queE (HELO_2443).
Step 7: 7-Carboxy-7-carbaguanine <=> 7-Cyano-7-carbaguanine. 2 ATP + Ammonia + 7-Carboxy-7-carbaguanine <=> 2 AMP + 2 Diphosphate + 7-Cyano-7-carbaguanine (R09978, EC 6.3.4.20). Catalysed by 7-cyano-7-deazaguanine synthase: queC (HELO_2444).
Step 8: 7-Cyano-7-carbaguanine <=> 7-Aminomethyl-7-carbaguanine. 7-Aminomethyl-7-carbaguanine + 2 NADP+ <=> 7-Cyano-7-carbaguanine + 2 NADPH + 2 H+ (R07605, EC 1.7.1.13). Catalysed by 7-cyano-7-deazaguanine reductase: queF (HELO_2018).

Formaldehyde assimilation, serine pathway (module M00346, partly present)
Step 1: Glycine <=> L-Serine. Reaction R00945 (glyA2, glyA1), as in step 4 of module M00975.
Step 2: L-Serine <=> Hydroxypyruvate. Reaction R00588. No gene is listed for this step.
Step 3: Hydroxypyruvate <=> D-Glycerate. D-Glycerate + NAD+ <=> Hydroxypyruvate + NADH + H+ (R01388, EC 1.1.1.29, 1.1.1.81). Catalysed by glycerate dehydrogenase: HELO_2556; glyoxylate/hydroxypyruvate reductase: ghrA (HELO_3667).
Step 4: D-Glycerate <=> 2-Phospho-D-glycerate. D-Glycerate + ATP <=> 2-Phospho-D-glycerate + ADP (R08572, EC 2.7.1.165). Catalysed by glycerate 2-kinase: glxK (HELO_3289A); glycerate 2-kinase: gckA (HELO_1604).
Step 5: 2-Phospho-D-glycerate <=> Phosphoenolpyruvate. Reaction R00658 (eno), as in step 9 of module M00001.
Step 6: Phosphoenolpyruvate <=> Oxaloacetate. Reaction R00345 (ppc), as in step 3 of module M00173.
Step 7: Oxaloacetate <=> (S)-Malate. Reaction R00342 (mdh), as in step 10 of module M00009.
Step 8: (S)-Malate <=> L-Malyl-CoA. Reaction R01256. No gene is listed for this step.
Step 9: L-Malyl-CoA <=> Glyoxylate. Reaction R00473. No gene is listed for this step.
Step 10: Glyoxylate <=> Glycine. Reaction R00588. No gene is listed for this step.

De novo pyrimidine biosynthesis, glutamine (+ PRPP) => UMP (module M00051, partly present)
Step 1: L-Glutamine <=> Carbamoyl phosphate. 2 ATP + L-Glutamine + HCO3- + H2O <=> 2 ADP + Orthophosphate + L-Glutamate + Carbamoyl phosphate (R00575, EC 6.3.5.5). Catalysed by carbamoyl-phosphate synthase large subunit: carB (HELO_4148); carbamoyl-phosphate synthase small subunit: carA (HELO_4149).
Step 2: Carbamoyl phosphate <=> N-Carbamoyl-L-aspartate. Carbamoyl phosphate + L-Aspartate <=> Orthophosphate + N-Carbamoyl-L-aspartate (R01397, EC 2.1.3.2). Catalysed by aspartate carbamoyltransferase catalytic subunit: pyrB (HELO_1062).
Step 3: N-Carbamoyl-L-aspartate <=> (S)-Dihydroorotate. (S)-Dihydroorotate + H2O <=> N-Carbamoyl-L-aspartate (R01993, EC 3.5.2.3). Catalysed by dihydroorotase: pyrC (HELO_2340).
Step 4: (S)-Dihydroorotate <=> Orotate. (S)-Dihydroorotate + Quinone <=> Orotate + Hydroquinone (R01868, EC 1.3.5.2). Catalysed by dihydroorotate dehydrogenase: pyrD (HELO_3047).
Step 5: Orotate + 5-Phospho-alpha-D-ribose 1-diphosphate <=> Orotidine 5'-phosphate. Orotidine 5'-phosphate + Diphosphate <=> Orotate + 5-Phospho-alpha-D-ribose 1-diphosphate (R01870, EC 2.4.2.10). Catalysed by orotate phosphoribosyltransferase: pyrE (HELO_4393).
Step 6: Orotidine 5'-phosphate <=> UMP. Orotidine 5'-phosphate <=> UMP + CO2 (R00965, EC 4.1.1.23). Catalysed by orotidine-5'-phosphate decarboxylase: pyrF (HELO_2870).

Tyrosine degradation, tyrosine => homogentisate (module M00044, partly present)
Step 1: L-Tyrosine <=> 3-(4-Hydroxyphenyl)pyruvate. L-Tyrosine + 2-Oxoglutarate <=> 3-(4-Hydroxyphenyl)pyruvate + L-Glutamate (R00734, EC 2.6.1.1, 2.6.1.9). Catalysed by aspartate aminotransferase: phhC (HELO_2252); histidinol-phosphate aminotransferase: HELO_2330, hisC.
Step 2: 3-(4-Hydroxyphenyl)pyruvate <=> Homogentisate. 3-(4-Hydroxyphenyl)pyruvate + Oxygen <=> Homogentisate + CO2 (R02521, EC 1.13.11.27). Catalysed by 4-hydroxyphenylpyruvate dioxygenase: hpd (HELO_2261).
Step 3: Homogentisate <=> 4-Maleylacetoacetate. Homogentisate + Oxygen <=> 4-Maleylacetoacetate (R02519, EC 1.13.11.5). Catalysed by homogentisate 1,2-dioxygenase: hmgA (HELO_1068).
Step 4: 4-Maleylacetoacetate <=> 4-Fumarylacetoacetate (R03181, EC 5.2.1.2). Catalysed by maleylacetoacetate isomerase: maiA (HELO_1066).
Step 5: 4-Fumarylacetoacetate <=> Acetoacetate + Fumarate. Acetoacetate + Fumarate <=> 4-Fumarylacetoacetate + H2O (R01364, EC 3.7.1.2). Catalysed by fumarylacetoacetate (FAA) hydrolase: HELO_1067.

NAD biosynthesis, tryptophan => quinolinate => NAD (module M00912, partly present)
Step 1: L-Tryptophan <=> L-Formylkynurenine. L-Tryptophan + Oxygen <=> L-Formylkynurenine (R00678, EC 1.13.11.11). Catalysed by tryptophan 2,3-dioxygenase: kynA (HELO_1509).
Step 2: L-Formylkynurenine <=> L-Kynurenine. Reaction R01959. No gene is listed for this step.
Step 3: L-Kynurenine <=> 3-Hydroxy-L-kynurenine. Reaction R01960. No gene is listed for this step.
Step 4: 3-Hydroxy-L-kynurenine <=> 3-Hydroxyanthranilate. 3-Hydroxy-L-kynurenine + H2O <=> 3-Hydroxyanthranilate + L-Alanine (R02668, EC 3.7.1.3). Catalysed by kynureninase: kynU (HELO_1508).
Step 5: 3-Hydroxyanthranilate <=> 2-Amino-3-carboxymuconate semialdehyde. Reaction R02665. No gene is listed for this step.
Step 6: 2-Amino-3-carboxymuconate semialdehyde <=> Quinolinate. Quinolinate + H2O <=> 2-Amino-3-carboxymuconate semialdehyde (R04293). Non-enzymatic.
Step 7: Quinolinate <=> Nicotinate D-ribonucleotide. Reaction R03348 (nadC), as in step 3 of module M00115.
Step 8: Nicotinate D-ribonucleotide <=> Deamino-NAD+. Reaction R03005 (nadD, nadM), as in step 4 of module M00115.
Step 9: Deamino-NAD+ <=> NAD+. Reaction R00257 (nadE), as in step 5 of module M00115.

Assimilatory sulfate reduction, sulfate => H2S (module M00176, partly present)
Step 1: Sulfate <=> Adenylyl sulfate. ATP + Sulfate <=> Diphosphate + Adenylyl sulfate (R00529, EC 2.7.7.4). Catalysed by bifunctional enzyme CysN/CysC: cysNC2 (HELO_2389); sulfate adenylyltransferase subunit 1: cysN1 (HELO_1715); sulfate adenylyltransferase subunit 2: cysD1 (HELO_1714), cysD2 (HELO_2387).
Step 2: Adenylyl sulfate <=> 3'-Phosphoadenylyl sulfate. ATP + Adenylyl sulfate <=> ADP + 3'-Phosphoadenylyl sulfate (R00509, EC 2.7.1.25). Catalysed by bifunctional enzyme CysN/CysC: cysNC2.
Step 3: 3'-Phosphoadenylyl sulfate <=> Sulfite. Thioredoxin + 3'-Phosphoadenylyl sulfate <=> Thioredoxin disulfide + Sulfite + Adenosine 3',5'-bisphosphate (R02021, EC 1.8.4.8). Catalysed by phosphoadenosine phosphosulfate reductase: HELO_1737.
Step 4: Sulfite <=> Hydrogen sulfide. Hydrogen sulfide + 3 NADP+ + 3 H2O <=> Sulfite + 3 NADPH + 3 H+ (R00858, EC 1.8.1.2). Catalysed by sulfite reductase (NADPH) hemoprotein beta-component: HELO_2607.

Arginine succinyltransferase pathway, arginine => glutamate (module M00879, partly present)
Step 1: L-Arginine <=> N2-Succinyl-L-arginine. Succinyl-CoA + L-Arginine <=> CoA + N2-Succinyl-L-arginine (R00832, EC 2.3.1.109). Catalysed by arginine N-succinyltransferase: aruF (HELO_1416), aruG (HELO_1417).
Step 2: N2-Succinyl-L-arginine <=> N2-Succinyl-L-ornithine. N2-Succinyl-L-arginine + 2 H2O <=> N2-Succinyl-L-ornithine + CO2 + 2 Ammonia (R04189, EC 3.5.3.23). Catalysed by succinylarginine dihydrolase: aruB (HELO_1419).
Step 3: N2-Succinyl-L-ornithine <=> N-Succinyl-L-glutamate 5-semialdehyde. Reaction R04217. No gene is listed for this step.
Step 4: N-Succinyl-L-glutamate 5-semialdehyde <=> N-Succinyl-L-glutamate. N-Succinyl-L-glutamate 5-semialdehyde + NAD+ + H2O <=> N-Succinyl-L-glutamate + NADH + H+ (R05049, EC 1.2.1.71). Catalysed by succinylglutamic semialdehyde dehydrogenase: aruD (HELO_1418).
Step 5: N-Succinyl-L-glutamate <=> L-Glutamate. N-Succinyl-L-glutamate + H2O <=> L-Glutamate + Succinate (R00411, EC 3.5.1.96). Catalysed by succinylglutamate desuccinylase: aruE (HELO_1552).

GABA (gamma-Aminobutyrate) shunt (module M00027, partly present)
Step 1: L-Glutamate <=> 4-Aminobutanoate. Reaction R00261. No gene is listed for this step.
Step 2: 4-Aminobutanoate <=> Succinate semialdehyde. 4-Aminobutanoate + 2-Oxoglutarate <=> Succinate semialdehyde + L-Glutamate (R01648, EC 2.6.1.19). Catalysed by 4-aminobutyrate aminotransferase / (S)-3-amino-2-methylpropionate transaminase / 5-aminovalerate transaminase: gabT1.
Step 3: Succinate semialdehyde <=> Succinate. Succinate semialdehyde + NAD+ + H2O <=> Succinate + NADH + H+ (R00713, EC 1.2.1.16). Catalysed by succinate-semialdehyde dehydrogenase / glutarate-semialdehyde dehydrogenase: gabD2, gabD1. Alternatively: Succinate semialdehyde + NADP+ + H2O <=> Succinate + NADPH + H+ (R00714, EC 1.2.1.16, 1.2.1.79). Catalysed by succinate-semialdehyde dehydrogenase / glutarate-semialdehyde dehydrogenase: gabD2, gabD1.

C10-C20 isoprenoid biosynthesis, bacteria (module M00364, partly present)
Step 1: Dimethylallyl diphosphate + Isopentenyl diphosphate <=> Geranyl diphosphate. Dimethylallyl diphosphate + Isopentenyl diphosphate <=> Diphosphate + Geranyl diphosphate (R01658, EC 2.5.1.1). Catalysed by geranylgeranyl diphosphate synthase, type II: ispA (HELO_1083).
Step 2: Geranyl diphosphate + Isopentenyl diphosphate <=> trans,trans-Farnesyl diphosphate. Geranyl diphosphate + Isopentenyl diphosphate <=> Diphosphate + trans,trans-Farnesyl diphosphate (R02003, EC 2.5.1.10). Catalysed by geranylgeranyl diphosphate synthase, type II: ispA.
Step 3: trans,trans-Farnesyl diphosphate + Isopentenyl diphosphate <=> Geranylgeranyl diphosphate. trans,trans-Farnesyl diphosphate + Isopentenyl diphosphate <=> Diphosphate + Geranylgeranyl diphosphate (R02061, EC 2.5.1.29). Catalysed by geranylgeranyl diphosphate synthase, type II: ispA.

Methionine degradation (module M00035, partly present)
Step 1: L-Methionine <=> S-Adenosyl-L-methionine. Orthophosphate + Diphosphate + S-Adenosyl-L-methionine <=> ATP + L-Methionine + H2O (R00177, EC 2.5.1.6). Catalysed by S-adenosylmethionine synthetase: metK (HELO_1197).
Step 2: S-Adenosyl-L-methionine <=> S-Adenosyl-L-homocysteine. S-Adenosyl-L-methionine + DNA cytosine <=> S-Adenosyl-L-homocysteine + 5-Methylcytosine in DNA (R04858, EC 2.1.1.37). Catalysed by DNA (cytosine-5)-methyltransferase 1: HELO_2111, HELO_4206, HELO_4398.
Step 3: S-Adenosyl-L-homocysteine <=> L-Homocysteine. S-Adenosyl-L-homocysteine + H2O <=> Adenosine + L-Homocysteine (R00192, EC 3.13.2.1). Catalysed by adenosylhomocysteinase: ahcY (HELO_1199).
Step 4: L-Serine + L-Homocysteine <=> L-Cystathionine. Reaction R01290. No gene is listed for this step.

Polyamine biosynthesis, arginine => agmatine => putrescine => spermidine (module M00133, partly present)
Step 1: L-Arginine <=> Agmatine. L-Arginine <=> Agmatine + CO2 (R00566, EC 4.1.1.19). Catalysed by arginine decarboxylase: speA (HELO_4005).
Step 2: Agmatine <=> Putrescine. Reaction R01157. No gene is listed for this step.
Step 3: New starting compound: S-Adenosyl-L-methionine <=> S-Adenosylmethioninamine. S-Adenosyl-L-methionine + H+ <=> S-Adenosylmethioninamine + CO2 (R00178, EC 4.1.1.50). Catalysed by S-adenosylmethionine decarboxylase: speD (HELO_3489).
Step 4: S-Adenosylmethioninamine + Putrescine <=> Spermidine. S-Adenosylmethioninamine + Putrescine <=> 5'-Methylthioadenosine + Spermidine (R01920, EC 2.5.1.16). Catalysed by spermidine synthase: speE (HELO_1090).

GABA biosynthesis, prokaryotes, putrescine => GABA (module M00136, partly present)
Step 1: Putrescine <=> gamma-L-Glutamylputrescine. Reaction R07414. No gene is listed for this step.
Step 2: gamma-L-Glutamylputrescine <=> gamma-Glutamyl-gamma-aminobutyraldehyde. gamma-L-Glutamylputrescine + H2O + Oxygen <=> gamma-Glutamyl-gamma-aminobutyraldehyde + Ammonia + Hydrogen peroxide (R07415, EC 1.4.3.-). Catalysed by gamma-glutamylputrescine oxidase: HELO_1886, puuB (HELO_1893).
Step 3: gamma-Glutamyl-gamma-aminobutyraldehyde <=> 4-(L-gamma-Glutamylamino)butanoate. gamma-Glutamyl-gamma-aminobutyraldehyde + NAD+ + H2O <=> 4-(L-gamma-Glutamylamino)butanoate + NADH + H+ (R07417, EC 1.2.1.99). Catalysed by 4-(gamma-glutamylamino)butanal dehydrogenase: puuC3 (HELO_1453), puuC2 (HELO_3918). Alternatively: gamma-Glutamyl-gamma-aminobutyraldehyde + NADP+ + H2O <=> 4-(L-gamma-Glutamylamino)butanoate + NADPH + H+ (R07418, EC 1.2.1.99). Catalysed by 4-(gamma-glutamylamino)butanal dehydrogenase: puuC3, puuC2.
Step 4: 4-(L-gamma-Glutamylamino)butanoate <=> 4-Aminobutanoate. Reaction R07419. No gene is listed for this step.

Glucuronate degradation, glucuronate => pyruvate + glyceraldehyde-3P (module M00061, partly present)
Step 1: D-Glucuronate <=> D-Fructuronate. Reaction R01482. No gene is listed for this step.
Step 2: D-Fructuronate <=> D-Mannonate. D-Mannonate + NAD+ <=> D-Fructuronate + NADH + H+ (R02454, EC 1.1.1.57). Catalysed by fructuronate reductase: rspD (HELO_1151).
Step 3: D-Mannonate <=> 2-Dehydro-3-deoxy-D-gluconate. D-Mannonate <=> 2-Dehydro-3-deoxy-D-gluconate + H2O (R05606, EC 4.2.1.8). Catalysed by mannonate dehydratase: uxuA (HELO_1152); mannonate dehydratase: rspA (HELO_1146).
Step 4: 2-Dehydro-3-deoxy-D-gluconate <=> 2-Dehydro-3-deoxy-6-phospho-D-gluconate. Reaction R01541. No gene is listed for this step.
Step 5: 2-Dehydro-3-deoxy-6-phospho-D-gluconate <=> Pyruvate + D-Glyceraldehyde 3-phosphate. Reaction R05605 (eda), as in step 4 of module M00008.

C4-dicarboxylic acid cycle, phosphoenolpyruvate carboxykinase type (module M00170, partly present)
Step 1: Phosphoenolpyruvate <=> Oxaloacetate. Reaction R00345 (ppc), as in step 3 of module M00173.
Step 2: Oxaloacetate <=> L-Aspartate. L-Aspartate + 2-Oxoglutarate <=> Oxaloacetate + L-Glutamate (R00355, EC 2.6.1.1). Catalysed by aspartate aminotransferase: phhC.
Step 3: L-Aspartate <=> Oxaloacetate. Reaction R00355 (phhC), as in step 2 of module M00170.
Step 4: Oxaloacetate <=> Phosphoenolpyruvate. ATP + Oxaloacetate <=> ADP + Phosphoenolpyruvate + CO2 (R00341, EC 4.1.1.49). Catalysed by phosphoenolpyruvate carboxykinase (ATP): pckA (HELO_1685).

Isoleucine biosynthesis, pyruvate => 2-oxobutanoate (module M00535, partly present)
Step 1: Pyruvate <=> (R)-2-Methylmalate. Reaction R07399. No gene is listed for this step.
Step 2: (R)-2-Methylmalate <=> 2-Methylmaleate. (R)-2-Methylmalate <=> 2-Methylmaleate + H2O (R03896, EC 4.2.1.35). Catalysed by 3-isopropylmalate/(R)-2-methylmalate dehydratase large subunit: leuC; 3-isopropylmalate/(R)-2-methylmalate dehydratase small subunit: leuD.
Step 3: 2-Methylmaleate <=> D-erythro-3-Methylmalate. 2-Methylmaleate + H2O <=> D-erythro-3-Methylmalate (R03898, EC 4.2.1.35). Catalysed by 3-isopropylmalate/(R)-2-methylmalate dehydratase large subunit: leuC; 3-isopropylmalate/(R)-2-methylmalate dehydratase small subunit: leuD.
Step 4: D-erythro-3-Methylmalate <=> 2-Oxobutanoate. 2-Oxobutanoate + CO2 + NADH + H+ <=> D-erythro-3-Methylmalate + NAD+ (R00994, EC 1.1.1.85). Catalysed by 3-isopropylmalate dehydrogenase: leuB.

Galacturonate degradation, bacteria, galacturonate => pyruvate + glyceraldehyde-3P (module M00631, partly present)
Step 1: D-Galacturonate <=> D-Tagaturonate. Reaction R01983. No gene is listed for this step.
Step 2: D-Tagaturonate <=> D-Altronate. D-Altronate + NAD+ <=> D-Tagaturonate + NADH + H+ (R02555, EC 1.1.1.58). Catalysed by tagaturonate reductase: HELO_3555.
Step 3: D-Altronate <=> 2-Dehydro-3-deoxy-D-gluconate. D-Altronate <=> 2-Dehydro-3-deoxy-D-gluconate + H2O (R01540, EC 4.2.1.7). Catalysed by altronate hydrolase: HELO_3554.
Step 4: 2-Dehydro-3-deoxy-D-gluconate <=> 2-Dehydro-3-deoxy-6-phospho-D-gluconate. Reaction R01541. No gene is listed for this step.
Step 5: 2-Dehydro-3-deoxy-6-phospho-D-gluconate <=> Pyruvate + D-Glyceraldehyde 3-phosphate. Reaction R05605 (eda), as in step 4 of module M00008.

Cysteine biosynthesis, methionine => cysteine (module M00609, partly present)
Step 1: L-Methionine <=> S-Adenosyl-L-methionine. Reaction R00177 (metK), as in step 1 of module M00035.
Step 2: S-Adenosyl-L-methionine <=> S-Adenosyl-L-homocysteine. Reaction R10404. No gene is listed for this step.
Step 3: S-Adenosyl-L-homocysteine <=> S-Ribosyl-L-homocysteine. S-Adenosyl-L-homocysteine + H2O <=> S-Ribosyl-L-homocysteine + Adenine (R00194, EC 3.2.2.9). Catalysed by adenosylhomocysteine nucleosidase: HELO_1484, pfs (HELO_2341).
Step 4: S-Ribosyl-L-homocysteine <=> L-Homocysteine. S-Ribosyl-L-homocysteine <=> (S)-4,5-Dihydroxypentane-2,3-dione + L-Homocysteine (R01291, EC 4.4.1.21). Catalysed by S-ribosylhomocysteine lyase: luxS (HELO_2343).
Step 5: L-Homocysteine <=> L-Cystathionine. Reaction R10305. No gene is listed for this step.
Step 6: L-Cystathionine <=> L-Cysteine. Reaction R01001. No gene is listed for this step.

dTDP-L-Rha biosynthesis, Glc-1P => dTDP-L-Rha (module M00793, partly present)
Step 1: D-Glucose 1-phosphate <=> dTDP-glucose. dTTP + D-Glucose 1-phosphate <=> Diphosphate + dTDP-glucose (R02328, EC 2.7.7.24). Catalysed by glucose-1-phosphate thymidylyltransferase: rmlA (HELO_2397).
Step 2: dTDP-glucose <=> dTDP-4-oxo-6-deoxy-D-glucose. dTDP-glucose <=> dTDP-4-oxo-6-deoxy-D-glucose + H2O (R06513, EC 4.2.1.46). Catalysed by dTDP-glucose 4,6-dehydratase: rffG (HELO_2396).
Step 3: dTDP-4-oxo-6-deoxy-D-glucose <=> dTDP-4-dehydro-beta-L-rhamnose. Reaction R06514. No gene is listed for this step.
Step 4: dTDP-4-dehydro-beta-L-rhamnose <=> dTDP-L-rhamnose. dTDP-L-rhamnose + NADP+ <=> dTDP-4-dehydro-beta-L-rhamnose + NADPH + H+ (R02777, EC 1.1.1.133). Catalysed by dTDP-4-dehydrorhamnose reductase: HELO_1267.

Tyrosine biosynthesis, chorismate => arogenate => tyrosine (module M00040, partly present)
Step 1: Chorismate <=> Prephenate (R01715, EC 5.4.99.5). Catalysed by chorismate mutase / prephenate dehydratase: pheA (HELO_2719).
Step 2: Prephenate <=> L-Arogenate. Reaction R01731. No gene is listed for this step.
Step 3: L-Arogenate <=> L-Tyrosine. L-Arogenate + NAD+ <=> L-Tyrosine + CO2 + NADH + H+ (R00732, EC 1.3.1.43). Catalysed by cyclohexadieny/prephenate dehydrogenase / 3-phosphoshikimate 1-carboxyvinyltransferase: aroA.

GDP-DDmanHep biosynthesis, sedoheptulose-7P => GDP-DDmanHep (module M01028, partly present)
Step 1: Sedoheptulose 7-phosphate <=> D-glycero-alpha-D-manno-Heptose 7-phosphate (R09769, EC 5.3.1.28). Catalysed by D-sedoheptulose 7-phosphate isomerase: gmhA.
Step 2: D-glycero-alpha-D-manno-Heptose 7-phosphate <=> D-glycero-alpha-D-manno-Heptose 1,7-bisphosphate. Reaction R09770. No gene is listed for this step.
Step 3: D-glycero-alpha-D-manno-Heptose 1,7-bisphosphate <=> D-glycero-alpha-D-manno-Heptose 1-phosphate. D-glycero-alpha-D-manno-Heptose 1,7-bisphosphate + H2O <=> D-glycero-alpha-D-manno-Heptose 1-phosphate + Orthophosphate (R09771, EC 3.1.3.83). Catalysed by D-glycero-D-manno-heptose 1,7-bisphosphate phosphatase: gmhB.
Step 4: D-glycero-alpha-D-manno-Heptose 1-phosphate <=> GDP-D-glycero-alpha-D-manno-heptose. Reaction R09772. No gene is listed for this step.

Dimethylsulfoniopropionate (DMSP) degradation, demethylation pathway, DMSP => methanethiol (module M00990, partly present)
Step 1: S,S-Dimethyl-beta-propiothetin <=> 3-(Methylthio)propanoate. Reaction R10333. No gene is listed for this step.
Step 2: 3-(Methylthio)propanoate <=> 3-(Methylthio)propanoyl-CoA. Reaction R10820. No gene is listed for this step.
Step 3: 3-(Methylthio)propanoyl-CoA <=> 3-(Methylthio)acryloyl-CoA. 3-(Methylthio)propanoyl-CoA + Acceptor <=> 3-(Methylthio)acryloyl-CoA + Reduced acceptor (R11130, EC 1.3.99.41). Catalysed by 3-(methylsulfanyl)propanoyl-CoA dehydrogenase: HELO_2144, HELO_3139, HELO_3945.
Step 4: 3-(Methylthio)acryloyl-CoA <=> Methanethiol + Acetaldehyde. 3-(Methylthio)acryloyl-CoA + 2 H2O <=> Acetaldehyde + Methanethiol + CoA + CO2 (R10936, EC 4.2.1.155). Catalysed by (methylthio)acryloyl-CoA hydratase: HELO_3943.

Further reactions
- 3-Hydroxypropionyl-CoA <=> Propenoyl-CoA. 3-Hydroxypropionyl-CoA <=> Propenoyl-CoA + H2O (R03045, EC 4.2.1.17). Catalysed by 3-hydroxyacyl-CoA dehydrogenase / enoyl-CoA hydratase / 3-hydroxybutyryl-CoA epimerase / enoyl-CoA isomerase: fadB.
- 3-Oxo-OPC8-CoA <=> OPC6-CoA. OPC6-CoA + Acetyl-CoA <=> CoA + 3-Oxo-OPC8-CoA (R07891, EC 2.3.1.16). Catalysed by acetyl-CoA acyltransferase: fadA.
- 3-Oxo-OPC6-CoA <=> OPC4-CoA. OPC4-CoA + Acetyl-CoA <=> CoA + 3-Oxo-OPC6-CoA (R07895, EC 2.3.1.16). Catalysed by acetyl-CoA acyltransferase: fadA.
- 3-Oxo-OPC4-CoA <=> (+)-7-Isojasmonic acid CoA. (+)-7-Isojasmonic acid CoA + Acetyl-CoA <=> CoA + 3-Oxo-OPC4-CoA (R07899, EC 2.3.1.16). Catalysed by acetyl-CoA acyltransferase: fadA.
- Acetoacetyl-CoA <=> (R)-3-Hydroxybutanoyl-CoA. (R)-3-Hydroxybutanoyl-CoA + NADP+ <=> Acetoacetyl-CoA + NADPH + H+ (R01977, EC 1.1.1.36). Catalysed by acetoacetyl-CoA reductase: phbB (HELO_3876).
- 2-Oxoglutarate <=> L-Glutamate. L-Glutamate + NADP+ + H2O <=> 2-Oxoglutarate + Ammonia + NADPH + H+ (R00248, EC 1.4.1.13). Catalysed by glutamate synthase (NADPH) large chain: gltB (HELO_3753); glutamate synthase (NADPH) small chain: gltD (HELO_3752).
- 5'-Methylthioadenosine <=> 5-Methylthio-D-ribose. 5'-Methylthioadenosine + H2O <=> Adenine + 5-Methylthio-D-ribose (R01401, EC 3.2.2.9). Catalysed by adenosylhomocysteine nucleosidase: HELO_1484, pfs.
- 5'-Methylthioadenosine <=> S-Methyl-5-thio-D-ribose 1-phosphate. 5'-Methylthioadenosine + Orthophosphate <=> Adenine + S-Methyl-5-thio-D-ribose 1-phosphate (R01402, EC 2.4.2.28). Catalysed by purine-nucleoside/S-methyl-5'-thioadenosine phosphorylase / adenosine deaminase: HELO_1331.
- trans-Anhydromevalonate 5-phosphate <=> Isopentenyl phosphate. trans-Anhydromevalonate 5-phosphate <=> Isopentenyl phosphate + CO2 (R12895, EC 4.1.1.126). Catalysed by flavin prenyltransferase: ubiX.
- (5S,6S)-6-Amino-5-hydroxycyclohexa-1,3-diene-1-carboxylate <=> (1R,6S)-6-Amino-5-oxocyclohex-2-ene-1-carboxylate (R09707, EC 5.3.3.17). Catalysed by trans-2,3-dihydro-3-hydroxyanthranilate isomerase: HELO_1064.
- Chorismate <=> Isochorismate (R01717, EC 5.4.4.2). Catalysed by isochorismate synthase: entC (HELO_2835).
- 2-Phosphoglycolate <=> Glycolate. 2-Phosphoglycolate + H2O <=> Glycolate + Orthophosphate (R01334, EC 3.1.3.18). Catalysed by phosphoglycolate phosphatase: HELO_1991, gph (HELO_3376).
- Glycolate + Oxygen <=> Glyoxylate + Hydrogen peroxide (R00475, EC 1.1.3.15). Catalysed by glycolate dehydrogenase FAD-linked subunit: glcD (HELO_1587); glycolate dehydrogenase FAD-binding subunit: glcE (HELO_1586); glycolate dehydrogenase iron-sulfur subunit: glcF (HELO_1585).
- Hydroxypyruvate <=> D-Glycerate. D-Glycerate + NADP+ <=> Hydroxypyruvate + NADPH + H+ (R01392, EC 1.1.1.79, 1.1.1.81). Catalysed by glyoxylate/hydroxypyruvate reductase: ghrA.
- D-Ribulose 1-phosphate <=> Glycerone phosphate. D-Ribulose 1-phosphate <=> Glycerone phosphate + Glycolaldehyde (R12696, EC 4.1.2.17). Catalysed by L-fuculose-phosphate aldolase: HELO_2822, HELO_4087.
- Demethylmenaquinol <=> Menaquinol. Demethylmenaquinol + S-Adenosyl-L-methionine <=> Menaquinol + S-Adenosyl-L-homocysteine (R09736, EC 2.1.1.163). Catalysed by demethylmenaquinone methyltransferase / 2-methoxy-6-polyprenyl-1,4-benzoquinol methylase: ubiE.
- D-Xylulose <=> D-Xylulose 5-phosphate. ATP + D-Xylulose <=> ADP + D-Xylulose 5-phosphate (R01639, EC 2.7.1.17). Catalysed by xylulokinase: xylB (HELO_2491).
- 5-Carboxy-2-pentenoyl-CoA <=> (3S)-3-Hydroxyadipyl-CoA. 5-Carboxy-2-pentenoyl-CoA + H2O <=> (3S)-3-Hydroxyadipyl-CoA (R06942, EC 4.2.1.17). Catalysed by 3-hydroxyacyl-CoA dehydrogenase / enoyl-CoA hydratase / 3-hydroxybutyryl-CoA epimerase / enoyl-CoA isomerase: fadB.
- (3S)-3-Hydroxyadipyl-CoA <=> 3-Oxoadipyl-CoA. (3S)-3-Hydroxyadipyl-CoA + NAD+ <=> 3-Oxoadipyl-CoA + NADH + H+ (R06941, EC 1.1.1.35). Catalysed by 3-hydroxyacyl-CoA dehydrogenase / enoyl-CoA hydratase / 3-hydroxybutyryl-CoA epimerase / enoyl-CoA isomerase: fadB.
- 3-Oxoadipyl-CoA <=> Succinyl-CoA. Succinyl-CoA + Acetyl-CoA <=> CoA + 3-Oxoadipyl-CoA (R00829, EC 2.3.1.16). Catalysed by acetyl-CoA acyltransferase: fadA.
- 3,4-Dihydroxy-L-phenylalanine <=> 4,5-seco-Dopa. 3,4-Dihydroxy-L-phenylalanine + Oxygen <=> 4,5-seco-Dopa (R08836, EC 1.13.11.-). Catalysed by 4,5-DOPA dioxygenase extradiol: HELO_4298.
- Coproporphyrin III <=> Fe-coproporphyrin III. Fe-coproporphyrin III + 2 H+ <=> Coproporphyrin III + Fe2+ (R11329, EC 4.99.1.9). Catalysed by protoporphyrin/coproporphyrin ferrochelatase: hemH.
- D-Mannose 6-phosphate <=> D-Mannose 1-phosphate (R01818, EC 5.4.2.8). Catalysed by phosphomannomutase / phosphoglucomutase: algC.
- Pyruvate <=> L-Alanine. L-Alanine + 2-Oxoglutarate <=> Pyruvate + L-Glutamate (R00258, EC 2.6.1.2). Catalysed by alanine-synthesizing transaminase: alaA (HELO_2013).
- N-Acetyl-L-citrulline <=> L-Citrulline. N-Acetyl-L-citrulline + H2O <=> Acetate + L-Citrulline (R09107, EC 3.5.1.16). Catalysed by acetylornithine deacetylase: argE, HELO_3263.
- Anthraniloyl-CoA <=> 2-Methylquinolin-4-ol. Anthraniloyl-CoA + 2 Malonyl-CoA <=> 2-Methylquinolin-4-ol + 3 CO2 + 3 CoA (R12049, EC 2.3.1.-). Catalysed by acyl carrier protein: acpP (HELO_1999).
- Indoleglycerol phosphate <=> Indole. Indoleglycerol phosphate <=> Indole + D-Glyceraldehyde 3-phosphate (R02340, EC 4.2.1.20). Catalysed by tryptophan synthase alpha chain: trpA2, trpA1; tryptophan synthase beta chain: trpB2, trpB1.
- Acetate <=> Acetyl-CoA. ATP + Acetate + CoA <=> AMP + Diphosphate + Acetyl-CoA (R00235, EC 6.2.1.1). Catalysed by acetyl-CoA synthetase: HELO_2142, acsA (HELO_3563).
- L-Gulonate <=> L-Gulono-1,4-lactone. L-Gulono-1,4-lactone + H2O <=> L-Gulonate (R02933, EC 3.1.1.17). Catalysed by gluconolactonase: gnl (HELO_1553).
- 5,10-Methylenetetrahydrofolate <=> 5-Methyltetrahydrofolate. 5-Methyltetrahydrofolate + NAD+ <=> 5,10-Methylenetetrahydrofolate + NADH + H+ (R07168, EC 1.5.1.54). Catalysed by methylenetetrahydrofolate reductase (NADH): metF (HELO_1204), HELO_2353.
- 2-[(2-Aminoethylcarbamoyl)methyl]-2-hydroxybutanedioate <=> 2-[(L-Alanin-3-ylcarbamoyl)methyl]-3-(2-aminoethylcarbamoyl)-2-hydroxypropanoate. ATP + 2-[(2-Aminoethylcarbamoyl)methyl]-2-hydroxybutanedioate + L-2,3-Diaminopropanoate <=> AMP + Diphosphate + 2-[(L-Alanin-3-ylcarbamoyl)methyl]-3-(2-aminoethylcarbamoyl)-2-hydroxypropanoate (R12311, EC 6.3.2.55). Catalysed by 2-[(L-alanin-3-ylcarbamoyl)methyl]-3-(2-aminoethylcarbamoyl)-2-hydroxypropanoate/diaminobutyryl-citryl-ethanolamine synthase: HELO_3334.
- 2-[(L-Alanin-3-ylcarbamoyl)methyl]-3-(2-aminoethylcarbamoyl)-2-hydroxypropanoate <=> Staphyloferrin B. ATP + 2-[(L-Alanin-3-ylcarbamoyl)methyl]-3-(2-aminoethylcarbamoyl)-2-hydroxypropanoate + 2-Oxoglutarate <=> AMP + Diphosphate + Staphyloferrin B (R12312, EC 6.3.2.56). Catalysed by staphyloferrin B/achromobactin synthase: HELO_3332.
- Thiamin monophosphate <=> Thiamine. Thiamin monophosphate + H2O <=> Thiamine + Orthophosphate (R02135, EC 3.1.3.1, 3.1.3.100). Catalysed by alkaline phosphatase: HELO_1560; ribosome biogenesis GTPase / thiamine phosphate phosphatase: rsgA (HELO_1731).
- 3-Ureidopropionate <=> beta-Alanine. 3-Ureidopropionate + H2O <=> beta-Alanine + CO2 + Ammonia (R00905, EC 3.5.1.6). Catalysed by beta-ureidopropionase / N-carbamoyl-L-amino-acid hydrolase: HELO_3264, HELO_3919.
- (R)-3-Ureidoisobutyrate <=> (R)-3-Amino-2-methylpropanoate. (R)-3-Ureidoisobutyrate + H2O <=> (R)-3-Amino-2-methylpropanoate + CO2 + Ammonia (R04666, EC 3.5.1.6). Catalysed by beta-ureidopropionase / N-carbamoyl-L-amino-acid hydrolase: HELO_3264, HELO_3919.
- 5-Hydroxyisourate <=> 5-Hydroxy-2-oxo-4-ureido-2,5-dihydro-1H-imidazole-5-carboxylate. 5-Hydroxyisourate + H2O <=> 5-Hydroxy-2-oxo-4-ureido-2,5-dihydro-1H-imidazole-5-carboxylate (R06601, EC 3.5.2.17). Catalysed by 5-hydroxyisourate hydrolase: HELO_1591.
- (S)-Allantoin <=> Allantoate. (S)-Allantoin + H2O <=> Allantoate (R02425, EC 3.5.2.5). Catalysed by allantoinase: puuE (HELO_1597).
- L-Threonine <=> 2-Oxobutanoate. L-Threonine <=> 2-Oxobutanoate + Ammonia (R00996, EC 4.3.1.19). Catalysed by threonine dehydratase: ilvA, tdcB, eutB.
- L-Serine <=> O-Acetyl-L-serine. L-Serine + Acetyl-CoA <=> O-Acetyl-L-serine + CoA (R00586, EC 2.3.1.30). Catalysed by serine O-acetyltransferase: cysE (HELO_1395).
- Ammonia <=> L-Glutamine. ATP + L-Glutamate + Ammonia <=> ADP + Orthophosphate + L-Glutamine (R00253, EC 6.3.1.2). Catalysed by glutamine synthetase: glnA (HELO_1126), HELO_1537, spuB (HELO_1891), puuA (HELO_1902).
- (2R)-3-Sulfolactate <=> 3-Sulfopyruvate. (2R)-3-Sulfolactate + NAD+ <=> 3-Sulfopyruvate + NADH + H+ (R07136, EC 1.1.1.37). Catalysed by malate dehydrogenase: mdh.
- 3-Oxopropanoate <=> Acetyl-CoA. 3-Oxopropanoate + CoA + NAD+ <=> Acetyl-CoA + CO2 + NADH + H+ (R00705, EC 1.2.1.18, 1.2.1.27). Catalysed by malonate-semialdehyde dehydrogenase (acetylating) / methylmalonate-semialdehyde dehydrogenase: mmsA2 (HELO_1292), mmsA1 (HELO_1515), mmsA3 (HELO_4230).
- 3-Oxopropanoate <=> Acetyl-CoA. 3-Oxopropanoate + CoA + NADP+ <=> Acetyl-CoA + CO2 + NADPH + H+ (R00706, EC 1.2.1.18). Catalysed by malonate-semialdehyde dehydrogenase (acetylating) / methylmalonate-semialdehyde dehydrogenase: mmsA2, mmsA1, mmsA3.
- Acetoacetate <=> (R)-3-Hydroxybutanoate. (R)-3-Hydroxybutanoate + NAD+ <=> Acetoacetate + NADH + H+ (R01361, EC 1.1.1.30). Catalysed by 3-hydroxybutyrate dehydrogenase: bdh (HELO_2542).
- 1-Dephospho-KDO2-lipid A <=> 1-PEtN-KDO2-lipid A. Phosphatidylethanolamine + 1-Dephospho-KDO2-lipid A <=> Diacylglycerol + 1-PEtN-KDO2-lipid A (R12202, EC 2.7.8.43). Catalysed by lipid A ethanolaminephosphotransferase: HELO_1573.
- 4'-Dephosphorylated 1-PEtN-KDO-lipid A <=> H. pylori KDO-lipid A. 4'-Dephosphorylated 1-PEtN-KDO-lipid A + H2O <=> H. pylori KDO-lipid A + (R)-3-(Tetradecanoyloxy)hexadecanoic acid (R12204, EC 3.1.1.-). Catalysed by lipid A 3-O-deacylase: HELO_2700.
- 8-Amino-7-(carboxyamino)nonanoate <=> Dethiobiotin. 8-Amino-7-(carboxyamino)nonanoate + ATP <=> Dethiobiotin + ADP + Orthophosphate (R12934, EC 6.3.3.3). Catalysed by dethiobiotin synthetase: bioD.
- CDP-4-dehydro-6-deoxy-D-glucose <=> CDP-4-dehydro-3,6-dideoxy-D-glucose. CDP-4-dehydro-3,6-dideoxy-D-glucose + NAD+ + H2O <=> CDP-4-dehydro-6-deoxy-D-glucose + NADH + H+ (R03391, EC 1.17.1.1). Catalysed by CDP-4-dehydro-6-deoxyglucose reductase, E3: HELO_3783.
- CDP-4-dehydro-6-deoxy-D-glucose <=> CDP-4-dehydro-3,6-dideoxy-D-glucose. CDP-4-dehydro-3,6-dideoxy-D-glucose + NADP+ + H2O <=> CDP-4-dehydro-6-deoxy-D-glucose + NADPH + H+ (R03392, EC 1.17.1.1). Catalysed by CDP-4-dehydro-6-deoxyglucose reductase, E3: HELO_3783.
- 1D-myo-Inositol 3-phosphate <=> myo-Inositol. 1D-myo-Inositol 3-phosphate + H2O <=> myo-Inositol + Orthophosphate (R01187, EC 3.1.3.25). Catalysed by myo-inositol-1(or 4)-monophosphatase: HELO_1397, HELO_2541.
- Glycerone <=> Glycerone phosphate. ATP + Glycerone <=> ADP + Glycerone phosphate (R01011, EC 2.7.1.29). Catalysed by glycerone kinase: dhaK (HELO_2943).
- (S)-Malate <=> Pyruvate + CO2. (S)-Malate + NADP+ <=> Pyruvate + CO2 + NADPH + H+ (R00216, EC 1.1.1.40). Catalysed by malate dehydrogenase (oxaloacetate-decarboxylating)(NADP+): maeB (HELO_3763).
- D-Galactose <=> alpha-D-Galactose (R10619, EC 5.1.3.3). Catalysed by aldose 1-epimerase: galM (HELO_2794).
- 2-Oxo-2,3-dihydrofuran-5-acetate <=> 3-Oxoadipate. 2-Oxo-2,3-dihydrofuran-5-acetate + H2O <=> 3-Oxoadipate (R02991, EC 3.1.1.24). Catalysed by 3-oxoadipate enol-lactonase / 4-carboxymuconolactone decarboxylase: HELO_3958.
- sn-Glycerol 3-phosphate <=> 1-Acyl-sn-glycerol 3-phosphate. sn-Glycerol 3-phosphate + Acyl-CoA <=> 1-Acyl-sn-glycerol 3-phosphate + CoA (R00851, EC 2.3.1.15). Catalysed by glycerol-3-phosphate O-acyltransferase: plsB (HELO_3567).
- 1-Acyl-sn-glycerol 3-phosphate <=> Phosphatidate. Phosphatidate + CoA <=> 1-Acyl-sn-glycerol 3-phosphate + Acyl-CoA (R02241, EC 2.3.1.51). Catalysed by 1-acyl-sn-glycerol-3-phosphate acyltransferase: HELO_1268, HELO_3867.
- (S)-1-Pyrroline-5-carboxylate <=> L-Proline. L-Proline + NAD+ <=> (S)-1-Pyrroline-5-carboxylate + NADH + H+ (R01248, EC 1.5.1.2). Catalysed by pyrroline-5-carboxylate reductase: proC.
- Prephenate <=> Phenylpyruvate. Prephenate <=> Phenylpyruvate + H2O + CO2 (R01373, EC 4.2.1.51). Catalysed by chorismate mutase / prephenate dehydratase: pheA.
- Phenylpyruvate <=> L-Phenylalanine. L-Phenylalanine + 2-Oxoglutarate <=> Phenylpyruvate + L-Glutamate (R00694, EC 2.6.1.1, 2.6.1.9). Catalysed by aspartate aminotransferase: phhC; histidinol-phosphate aminotransferase: HELO_2330, hisC.
